Lipopolysaccharide biosynthesis in Legionella wadsworthii
Subsystem of 28088.5 (emmamglass/ProbioticsAndWomensHealth), a genome-scale metabolic model of Legionella wadsworthii. It holds 16 reactions and 20 genes.
The model file names no subsystems; reactions are grouped by the subsystem or pathway that their identifiers have in BiGG, VMH, KEGG or MetaCyc, so a group may be only a fragment of its pathway.
The model names genes by KEGG entries, such as fai:FAD_0759. These are probably homologs, not this organism's own genes.

- (5R)-5-[(1R)-1-hydroxy-2-(phosphonatooxy)ethyl]-1-O-phosphonato-alpha-D-lyxopyranose + H2O ⇌ 1-O-phosphonato-D-glycero-alpha-D-manno-heptopyranose + Phosphate in the cytosol. D-Glycero-Alpha-D-Manno-Heptose 1,7-Bisphosphate 7-Phosphohydrolase (EC 3.1.3.83), encoded by fai:FAD_0759.
- D-Glycero-D-manno-heptose1-7-bisphosphate + H2O ⇌ D-Glycero-D-manno-heptose1-phosphate + Phosphate in the cytosol. D-Glycero-Beta-D-Manno-Heptose 1,7-Bisphosphate 7-Phosphohydrolase (EC 3.1.3.82), encoded by fai:FAD_0759.
- H2O + UDP-2,3-bis(3-hydroxytetradecanoyl)glucosamine → 2 H+ + UMP + Lipid X in the cytosol. Udp-2,3-Diacylglucosamine Pyrophosphatase (EC 3.6.1.54), encoded by lcj:NCTC11976_02169.
- UDP-2,3-bis(3-hydroxytetradecanoyl)glucosamine + Lipid X ⇌ Lipid A disaccharide + UDP in the cytosol. Udp-2,3-Bis(3-Hydroxytetradecanoyl)Glucosamine:2,3-Bis-(3-Hydroxytetradecanoyl)-Alpha-D-Glucosaminyl-1-Phosphate 2,3-Bis(3-Hydroxytetradecanoyl)-Glucosaminyltransferase (EC 2.4.1.182), encoded by lcj:NCTC11976_02469 or bacc:BRDCF_p905.
- ATP + Lipid A disaccharide ⇌ Lipid IV(A) + ADP + H+ in the cytosol. Lipid-A 4'-Kinase (EC 2.7.1.130), encoded by nco:AAW31_10885 or lcj:NCTC11976_01886.
- CMP-KDO + Lipid IV(A) ⇌ KDO-lipid IV(A) + CMP + H+ in the cytosol. Cmp-3-Deoxy-D-Manno-Oct-2-Ulosonate:Lipid Iva 3-Deoxy-D-Manno-Oct-2-Ulosonate Transferase (EC 2.4.99.12), encoded by lcj:NCTC11976_01299 or hhl:Halha_2401.
- CMP-KDO + KDO-lipid IV(A) ⇌ kdo2-lipid iva + CMP + H+ in the cytosol. Cmp-3-Deoxy-D-Manno-Oct-2-Ulosonate:(Kdo)-Lipid Iva 3-Deoxy-D-Manno-Oct-2-Ulosonate Transferase (EC 2.4.99.13), encoded by lcj:NCTC11976_01299 or hhl:Halha_2401.
- kdo2-lipid iva + Dodecanoyl-ACP ⇌ Lauroyl-KDO2-lipid IV(A) + ACP in the cytosol. LAUROYLACYLTRAN-RXN (EC 2.3.1.-, 2.3.1.241), encoded by lcj:NCTC11976_01131.
- UDP-N-acetylglucosamine + HMA + H+ ⇌ UDP-3-O-(beta-hydroxymyristoyl)-N-acetylglucosamine + ACP in the cytosol. (R)-3-Hydroxytetradecanoly-[Acyl-Carrier-Protein]:Udp-N-Acetyl-Glucosamine 3-O-(3-Hydroxytetradecanoyl)Transferase (EC 2.3.1.129), encoded by lcj:NCTC11976_03244 or pcr:Pcryo_0615 or aem:CK911_10510.
- H2O + UDP-3-O-(beta-hydroxymyristoyl)-N-acetylglucosamine ⇌ Acetate + UDP-3-O-(beta-hydroxymyristoyl)-D-glucosamine in the cytosol. LpxC deacetylase (EC 3.5.1.108), encoded by lcj:NCTC11976_03312.
- UDP-2,3-bis(3-hydroxytetradecanoyl)glucosamine + ACP ⇌ UDP-3-O-(beta-hydroxymyristoyl)-D-glucosamine + HMA in the cytosol. (3R)-3-Hydroxymyristoyl-[Acyl-Carrier Protein]:Udp-3-O-[(3R)-3-Hydroxymyristoyl]-Alpha-D-Glucosamine N-Acetyltransferase (EC 2.3.1.191), encoded by lcj:NCTC11976_03246 or lib:E4T55_13015 or llo:LLO_3315.
- Sedoheptulose7-phosphate ⇌ D-Glycero-D-manno-heptose7-phosphate in the cytosol. sedoheptulose 7-phosphate isomerase (EC 5.3.1.28), encoded by lcj:NCTC11976_00649.
- Sedoheptulose7-phosphate ⇌ (5R)-5-[(1R)-1-hydroxy-2-(phosphonatooxy)ethyl]-alpha-D-lyxopyranose in the cytosol. D-glycero-alpha-D-manno-heptose 7-phosphate aldose-ketose-isomerase (EC 5.3.1.28), encoded by lcj:NCTC11976_00649.
- H2O + Phosphoenolpyruvate + D-Arabinose5-phosphate → Phosphate + 3-Deoxy-D-manno-octulosonate8-phosphate in the cytosol. 2-Dehydro-3-deoxy-D-octonate-8-phosphate (EC 2.5.1.55, 4.1.2.16), encoded by lcj:NCTC11976_01847.
- 3-Deoxy-D-manno-octulosonate8-phosphate + H2O → KDO + Phosphate in the cytosol. 3-Deoxy-Manno-Octulosonate-8-Phosphatase (EC 3.1.3.45), encoded by lcj:NCTC11976_02753.
- CTP + KDO → CMP-KDO + PPi + H+ in the cytosol. CTP:3-deoxy-D-manno-octulosonate cytidylyltransferase (EC 2.7.7.38), encoded by lcj:NCTC11976_00535.

Genes: lcj:NCTC11976_03244, pcr:Pcryo_0615, aem:CK911_10510, lcj:NCTC11976_01131, lcj:NCTC11976_02469, bacc:BRDCF_p905, lcj:NCTC11976_03246, lib:E4T55_13015, llo:LLO_3315, fai:FAD_0759, lcj:NCTC11976_02753, lcj:NCTC11976_03312, nco:AAW31_10885, lcj:NCTC11976_01886, lcj:NCTC11976_02169, lcj:NCTC11976_01299, hhl:Halha_2401, lcj:NCTC11976_00649, lcj:NCTC11976_00535, lcj:NCTC11976_01847